One subsystem of 263.91 (emmamglass/Bacterial_Pathogens_GENRE_Database), a genome-scale metabolic model of Francisella tularensis: 22 reactions and 20 genes.
The model file names no subsystems; reactions are grouped by the subsystem or pathway that their identifiers have in BiGG, VMH, KEGG or MetaCyc, so a group may be only a fragment of its pathway.
Identifiers like ftl:FTL_0387 are KEGG genes, often of other species, which seem to stand in for this genome's matching genes.

- 2-Oxoglutarate + L-Tyrosine ⇌ p-hydroxyphenylpyruvate + L-Glutamate in the cytosol. Tyrosine Transaminase (EC 2.6.1.1, 2.6.1.5, 2.6.1.57), encoded by ftl:FTL_0387 or fto:X557_04210.
- 2-Octaprenylphenol + NADPH + O2 + H+ → 2-Octaprenyl-6-hydroxyphenol + H2O + NADP in the cytosol. rxn03394 (EC 1.14.13.-), encoded by ftl:FTL_0727.
- S-Adenosyl-L-methionine + 2-Octaprenyl-6-hydroxyphenol ⇌ 2-Octaprenyl-6-methoxyphenol + S-Adenosyl-homocysteine + H+ in the cytosol. S-Adenosyl-L-Methionine:3-(All-Trans-Octaprenyl)Benzene-1,2-Diol 2-O-Methyltransferase (EC 2.1.1.222), encoded by wba:UR17_C0001G0511 or ftl:FTL_1638.
- 2-Octaprenyl-3-methyl-5-hydroxy-6-methoxy-1,4-benzoquinone + S-Adenosyl-L-methionine ⇌ Ubiquinone-8 + S-Adenosyl-homocysteine + 3 H+ in the cytosol. R05614 (EC 2.1.1.64), encoded by wba:UR17_C0001G0511 or ftl:FTL_1638.
- S-Adenosyl-L-methionine + 3-Polyprenylcatechol ⇌ 2-Polyprenyl-6-methoxyphenol + S-Adenosyl-homocysteine + H+ in the cytosol. S-Adenosyl-L-Methionine:3-Polyprenylcatechol 1-O-Methyltransferase; (EC 2.1.1.-, 2.1.1.222), encoded by wba:UR17_C0001G0511 or ftl:FTL_1638.
- S-Adenosyl-L-methionine + 2-Polyprenyl-3-methyl-5-hydroxy-6-methoxy-1,4-benzoquinone ⇌ Q + S-Adenosyl-homocysteine in the cytosol. R08781 (EC 2.1.1.114, 2.1.1.64), encoded by wba:UR17_C0001G0511 or ftl:FTL_1638.
- 2-Polyprenyl-6-methoxy-1,4-benzoquinone + S-Adenosyl-L-methionine ⇌ 2-Polyprenyl-3-methyl-6-methoxy-1,4-benzoquinone + S-Adenosyl-homocysteine + H+ in the cytosol. R08774 (EC 2.1.1.201), encoded by mer:MMINT_10740 or ftl:FTL_0405.
- 2dmmq7 + S-Adenosyl-L-methionine ⇌ S-Adenosyl-homocysteine + H+ + mql7 in the cytosol. S-Adenosyl-L-Methione:Demethylmenaquinone Methyltransferase (EC 2.1.1.163), encoded by mer:MMINT_10740 or ftl:FTL_0405.
- Demethylmenaquinol + S-Adenosyl-L-methionine ⇌ S-Adenosyl-homocysteine + H+ + Menaquinol in the cytosol. S-adenosyl-L-methione:demethylmenaquinol methyltransferase (EC 2.1.1.163), encoded by mer:MMINT_10740 or ftl:FTL_0405.
- NADH + H+ + mql7 ⇌ NAD + Menaquinol in the cytosol. Nadh:Menaquinone Oxidoreductase (EC 1.6.5.2), encoded by fto:X557_03670 or ftn:FTN_1280 or esj:SJ05684_b55300 or ftu:FTT_0212c or dat:HRM2_16600.
- 2-Polyprenyl-3-methyl-6-methoxy-1,4-benzoquinone + NADPH + O2 ⇌ 2-Polyprenyl-3-methyl-5-hydroxy-6-methoxy-1,4-benzoquinone + H2O + NADP in the cytosol. R08775 (EC 1.14.13.-), encoded by ftu:FTT_0537 or limn:HKT17_09980.
- O2 + 2-Polyprenyl-6-methoxyphenol ⇌ 2-Polyprenyl-6-methoxy-1,4-benzoquinone + H2O in the cytosol. R08773 (EC 1.14.13.-), encoded by fto:X557_03890.
- 2-Polyprenylphenol + NADPH + O2 + H+ ⇌ 3-Polyprenylcatechol + H2O + NADP in the cytosol. 2-polyprenylphenol,NADPH:oxygen oxidoreductase (6-hydroxylating), encoded by ftl:FTL_0727.
- delta-Tocopherol + S-Adenosyl-L-methionine → beta-Tocopherol + S-Adenosyl-homocysteine + H+ in the cytosol. RXN-2562 (EC 2.1.1.95), encoded by sphb:EP837_02656 or plp:Ple7327_2620.
- gamma-Tocopherol + S-Adenosyl-L-methionine → Vitamin E + S-Adenosyl-homocysteine + H+ in the cytosol. S-adenosyl-L-methionine:gamma-tocopherol 5-O-methyltransferase (EC 2.1.1.95), encoded by sphb:EP837_02656 or plp:Ple7327_2620.
- Chorismate → 4-Hydroxybenzoate + Pyruvate in the cytosol. chorismate pyruvate-lyase (4-hydroxybenzoate-forming) (EC 4.1.3.40), encoded by ftu:FTT_0857c.
- 4-Hydroxybenzoate + Farnesylfarnesylgeraniol → 3-Octaprenyl-4-hydroxybenzoate + PPi + H+ in the cytosol. All-Trans-Octaprenyl-Diphosphate:4-Hydroxybenzoate 3-Octaprenyltransferase (EC 2.5.1.-, 2.5.1.39), encoded by fto:X557_01900.
- Polyprenyl diphosphate + 4-Hydroxybenzoate ⇌ 4-Hydroxy-3-polyprenylbenzoate + PPi + H+ in the cytosol. Polyisopentenylpyrolinate:4-hydroxybenzoate nonaprenyltransferase (EC 2.5.1.-, 2.5.1.39), encoded by fto:X557_01900.
- 2-Octaprenyl-6-methoxy-1,4-benzoquinone + S-Adenosyl-L-methionine → 2-Octaprenyl-3-methyl-6-methoxy-1,4-benzoquinone + S-Adenosyl-homocysteine + H+ in the cytosol. rxn03397_c (EC 2.1.1.201), encoded by mer:MMINT_10740 or ftl:FTL_0405.
- Demethylphylloquinone + S-Adenosyl-L-methionine → Vitamin K1 + S-Adenosyl-homocysteine + H+ in the cytosol. rxn04674 (EC 2.1.1.163), encoded by mer:MMINT_10740 or ftl:FTL_0405.
- Vitamin K1 + AH2 ⇌ Phytonadiol + A in the cytosol. Nadh:Phylloquinone Oxidoreductase (EC 1.6.5.2), encoded by fto:X557_03670 or ftn:FTN_1280 or esj:SJ05684_b55300 or ftu:FTT_0212c or dat:HRM2_16600.
- 4-Hydroxybenzoyl-CoA + H2O → CoA + H+ + 4-Hydroxybenzoate in the cytosol. 4-Hydroxybenzoyl-CoA hydrolase (EC 3.1.2.23), encoded by hmi:soil367_07720.

Subsystem: Ubiquinone and other terpenoid-quinone biosynthesis